methylaspartate cycle in an organism or community that the file does not name
Subsystem of filtered-Reactions.tbl (DriesClose/Validation-PaRMMoSaHN), a genome-scale metabolic model of an organism or community that the file does not name. It holds 21 reactions and 8 genes.

1. (S)-malate hydro-lyase (fumarate-forming) (rxn00799_c0), EC 4.2.1.2
   L-Malate <=> H2O + Fumarate  (cytosol)
   Genes: EGBHEG_02865 or EGBHEG_15415 or EGBHEG_15620

2. fumarate reductase (rxn08527_c0), EC 1.3.5.1
   Fumarate + Menaquinol 8 => Succinate + Menaquinone 8  (cytosol)
   Genes: EGBHEG_17090 or EGBHEG_17095

3. fumarate reductase complex (i.e. FRD, involved in anaerobic respiration, repressed in aerobic respiration) (rxn09272_c0), EC 1.3.5.1
   Succinate + Ubiquinone-8 => Fumarate + Ubiquinol-8  (cytosol)
   Genes: EGBHEG_17090 or EGBHEG_17095

4. fumarate reductase (rxn08528_c0), EC 1.3.5.1
   Fumarate + 2-Demethylmenaquinol 8 => Succinate + 2-Demethylmenaquinone 8  (cytosol)
   Genes: EGBHEG_17090 or EGBHEG_17095

5. Succinic dehydrogenase (rxn09417_c0), EC 1.3.5.1
   Succinate + Ubiquinone-6 => Fumarate + Ubiquinol-6  (cytosol)
   Genes: EGBHEG_17090 or EGBHEG_17095

6. succinate dehydrogenase (menaquinol 7:0 proton) (rxn13706_c0), EC 1.3.5.1
   Fumarate [cytosol] + mql7 [extracellular space] <=> Succinate [cytosol] + Menaquinone 7 [extracellular space]
   Genes: EGBHEG_17090 or EGBHEG_17095

7. succinate dehydrogenase (methylmenaquinol 7: 0proton) (rxn13707_c0), EC 1.3.5.1
   Fumarate [cytosol] + methymenaquinol 7 [extracellular space] => Succinate [cytosol] + methylmenaquinone 7 [extracellular space]
   Genes: EGBHEG_17090 or EGBHEG_17095

8. citrate hydroxymutase (rxn00973_c0), EC 4.2.1.3, 4.2.1.4
   Citrate <=> Isocitrate  (cytosol)
   Genes: EGBHEG_22805 or EGBHEG_23950

9. Isocitrate:NADP+ oxidoreductase (decarboxylating) (rxn00198_c0), EC 1.1.1.42
   NADP + Isocitrate => CO2 + 2-Oxoglutarate + NADPH  (cytosol)
   Genes: EGBHEG_10395

10. Isocitrate:NADP+ oxidoreductase (decarboxylating) (rxn01387_c0), EC 1.1.1.42
   NADP + Isocitrate <=> H+ + NADPH + Oxalosuccinate  (cytosol)
   Genes: EGBHEG_10395

11. oxalosuccinate carboxy-lyase (2-oxoglutarate-forming) (rxn00199_c0), EC 1.1.1.42
   H+ + Oxalosuccinate => CO2 + 2-Oxoglutarate  (cytosol)
   Genes: EGBHEG_10395

12. Isocitrate:NADP+ oxidoreductase (rxn15278_c0), EC 1.1.1.42
   NADP + D-threo-Isocitric acid <=> H+ + NADPH + Oxalosuccinate  (cytosol)
   Genes: EGBHEG_10395

13. Isocitrate:NADP+ oxidoreductase (rxn15279_c0), EC 1.1.1.42
   NADP + D-erythro-Isocitric acid <=> H+ + NADPH + Oxalosuccinate  (cytosol)
   Genes: EGBHEG_10395

14. isocitrate hydro-lyase (cis-aconitate-forming) (rxn01388_c0), EC 4.2.1.3, 4.2.1.4
   Isocitrate <=> H2O + cis-Aconitate  (cytosol)
   Genes: EGBHEG_22805 or EGBHEG_23950

15. citrate hydro-lyase (cis-aconitate-forming) (rxn00974_c0), EC 4.2.1.3, 4.2.1.4
   Citrate <=> H2O + cis-Aconitate  (cytosol)
   Genes: EGBHEG_22805 or EGBHEG_23950

16. isocitrate hydro-lyase (cis-aconitate-forming) (rxn15280_c0), EC 4.2.1.3, 4.2.1.4
   D-threo-Isocitric acid <=> H2O + cis-Aconitate  (cytosol)
   Genes: EGBHEG_22805 or EGBHEG_23950

17. isocitrate hydro-lyase (cis-aconitate-forming) (rxn15281_c0), EC 4.2.1.3, 4.2.1.4
   D-erythro-Isocitric acid <=> H2O + cis-Aconitate  (cytosol)
   Genes: EGBHEG_22805 or EGBHEG_23950

18. citrate hydroxymutase (rxn15171_c0), EC 4.2.1.3, 4.2.1.4
   Citrate <=> D-threo-Isocitric acid  (cytosol)
   Genes: EGBHEG_22805 or EGBHEG_23950

19. Isocitrate:NADP+ oxidoreductase (decarboxylating) (rxn15022_c0), EC 1.1.1.42
   NADP + D-threo-Isocitric acid => CO2 + 2-Oxoglutarate + NADPH  (cytosol)
   Genes: EGBHEG_10395

20. citrate hydroxymutase (rxn15172_c0), EC 4.2.1.3, 4.2.1.4
   Citrate <=> D-erythro-Isocitric acid  (cytosol)
   Genes: EGBHEG_22805 or EGBHEG_23950

21. Isocitrate:NADP+ oxidoreductase (decarboxylating) (rxn15023_c0), EC 1.1.1.42
   NADP + D-erythro-Isocitric acid => CO2 + 2-Oxoglutarate + NADPH  (cytosol)
   Genes: EGBHEG_10395